One subsystem of filtered-Reactions.tbl (DriesClose/Validation-PaRMMoSaHN), a genome-scale metabolic model of an organism or community that the file does not name: 10 reactions and 10 genes.

1. L-Glutamate:NAD+ oxidoreductase (deaminating), EC 1.4.1.2
   H2O + NAD + L-Glutamate ⇌ H+ + NH3 + NADH + 2-Oxoglutarate  (cytosol)
   Genes: NOEMGP_08955 or NOEMGP_13105 or NOEMGP_13325

2. 4-Hydroxybutanoate:NAD+ oxidoreductase, EC 1.1.1.61
   NAD + 4-Hydroxybutanoate ⇌ H+ + NADH + 4-Oxobutanoate  (cytosol)
   Genes: NOEMGP_13175 or NOEMGP_21940

3. 4-hydroxybutanoyl-CoA hydro-lyase, EC 4.2.1.120
   4-Hydroxybutyryl-CoA → H2O + 3-Butenoyl-CoA  (cytosol)
   Genes: NOEMGP_21965

4. 4-hydroxybutanoyl-CoA dehydratase, EC 4.2.1.120
   4-Hydroxybutyryl-CoA → H2O + Crotonyl-CoA  (cytosol)
   Genes: NOEMGP_21965

5. Butyryl-CoA dehydrogenase (Etf complex), EC 1.3.1.109
   2 NADH + Crotonyl-CoA + 2 Oxidizedferredoxin → 2 NAD + Butyryl-CoA + 2 Reducedferredoxin  (cytosol)
   Genes: NOEMGP_09925 or NOEMGP_10620 or NOEMGP_10705

6. Butanoyl-CoA:acetate CoA-transferase, EC 2.8.3.1, 2.8.3.8
   Acetate + Butyryl-CoA ⇌ Acetyl-CoA + Butyrate  (cytosol)
   Genes: NOEMGP_10680

7. Acetoacetyl-CoA:acetate CoA-transferase, EC 2.8.3.1, 2.8.3.8
   Acetoacetyl-CoA + Acetate ⇌ Acetyl-CoA + Acetoacetate  (cytosol)
   Genes: NOEMGP_10680

8. 3-hydroxy-5-oxohexanoyl-CoA:acetate CoA-transferase, EC 2.8.3.1, 2.8.3.8
   H+ + Acetyl-CoA + 3-Hydroxy-5-oxohexanoate ⇌ Acetate + 3-Hydroxy-5-oxohexanoyl-CoA  (cytosol)
   Genes: NOEMGP_10680

9. Acyl-CoA:acetate CoA-transferase, EC 2.8.3.1, 2.8.3.8
   Acetate + Acyl-CoA → H+ + Acetyl-CoA + Alkanate  (cytosol)
   Genes: NOEMGP_10680

10. Acetyl-CoA:hexanoate-CoA transferase, EC 2.8.3.1, 2.8.3.8
   Acetyl-CoA + Hexanoate ⇌ Acetate + Hexanoyl-CoA  (cytosol)
   Genes: NOEMGP_10680

Subsystem: 4-aminobutanoate degradation V